Andres (Talon-Jost/SynCom): acetate conversion to acetyl-CoA
Organism: an organism or community that the file does not name
3 reactions and 5 genes.

1. Acetate:CoA ligase (AMP-forming) (rxn00175_c0), EC 6.2.1.1
   ATP + CoA + Acetate → PPi + H+ + AMP + Acetyl-CoA  (cytosol)
   Genes: gnl_DSMZ_unitig_0_quiver_consensus_3045587_3047449 or gnl_DSMZ_unitig_0_quiver_consensus_3622941_3621409 or gnl_DSMZ_unitig_0_quiver_consensus_4134854_4136794 or gnl_DSMZ_unitig_0_quiver_consensus_5189899_5187956 or gnl_DSMZ_unitig_0_quiver_consensus_6034804_6036738

2. ATP:acetate adenylyltransferase (rxn00226_c0), EC 6.2.1.1
   ATP + Acetate → PPi + Acetyl adenylate  (cytosol)
   Genes: gnl_DSMZ_unitig_0_quiver_consensus_3045587_3047449 or gnl_DSMZ_unitig_0_quiver_consensus_3622941_3621409 or gnl_DSMZ_unitig_0_quiver_consensus_4134854_4136794 or gnl_DSMZ_unitig_0_quiver_consensus_5189899_5187956 or gnl_DSMZ_unitig_0_quiver_consensus_6034804_6036738

3. acetyl adenylate:CoA acetyltransferase (rxn00176_c0), EC 6.2.1.1
   CoA + Acetyl adenylate → H+ + AMP + Acetyl-CoA  (cytosol)
   Genes: gnl_DSMZ_unitig_0_quiver_consensus_3045587_3047449 or gnl_DSMZ_unitig_0_quiver_consensus_3622941_3621409 or gnl_DSMZ_unitig_0_quiver_consensus_4134854_4136794 or gnl_DSMZ_unitig_0_quiver_consensus_5189899_5187956 or gnl_DSMZ_unitig_0_quiver_consensus_6034804_6036738

Genes: gnl_DSMZ_unitig_0_quiver_consensus_3045587_3047449, gnl_DSMZ_unitig_0_quiver_consensus_3622941_3621409, gnl_DSMZ_unitig_0_quiver_consensus_4134854_4136794, gnl_DSMZ_unitig_0_quiver_consensus_5189899_5187956, gnl_DSMZ_unitig_0_quiver_consensus_6034804_6036738